One subsystem of filtered-Reactions.tbl (DriesClose/Validation-PaRMMoSaHN), a genome-scale metabolic model of an organism or community that the file does not name: 33 reactions.

1. Butanoate:CoA ligase (AMP-forming), EC 6.2.1.3
   ATP + CoA + Butyrate -> PPi + H+ + AMP + Butyryl-CoA  (cytosol)

2. Palmitate:CoA ligase (AMP-forming), EC 6.2.1.3
   ATP + CoA + Palmitate -> PPi + H+ + AMP + Palmitoyl-CoA  (cytosol)

3. FACOAL140(ISO), EC 6.2.1.3
   ATP + CoA + fa1 -> PPi + AMP + fa1coa  (cytosol)

4. FACOAL150(anteiso), EC 6.2.1.3
   ATP + CoA + fa4 -> PPi + AMP + fa4coa  (cytosol)

5. FACOAL150(ISO), EC 6.2.1.3
   ATP + CoA + fa3 -> PPi + AMP + fa3coa  (cytosol)

6. FACOAL160(ISO), EC 6.2.1.3
   ATP + CoA + fa6 -> PPi + AMP + fa6coa  (cytosol)

7. FACOAL170(anteiso), EC 6.2.1.3
   ATP + CoA + fa12 -> PPi + AMP + fa12coa  (cytosol)

8. FACOAL170(ISO), EC 6.2.1.3
   ATP + CoA + fa11 -> PPi + AMP + fa11coa  (cytosol)

9. acyl-coenzyme A ligase, EC 6.2.1.3
   ATP + CoA + Myristic acid -> PPi + H+ + AMP + Myristoyl-CoA  (cytosol)

10. fatty-acid-CoA ligase (decanoate transport via vectoral Co-A coupling), EC 6.2.1.3
   ATP [cytosol] + CoA [cytosol] + H+ [extracellular space] + Decanoate [extracellular space] -> PPi [cytosol] + 2 H+ [cytosol] + AMP [cytosol] + Decanoyl-CoA [cytosol]

11. fatty-acid-CoA ligase (dodecanoate transport via vectoral Co-A coupling), EC 6.2.1.3
   ATP [cytosol] + CoA [cytosol] + H+ [extracellular space] + ddca [extracellular space] -> PPi [cytosol] + 2 H+ [cytosol] + AMP [cytosol] + Lauroyl-CoA [cytosol]

12. fatty-acid-CoA ligase (tetradecanoate transport via vectoral Co-A coupling), EC 6.2.1.3
   ATP [cytosol] + CoA [cytosol] + H+ [extracellular space] + Myristic acid [extracellular space] -> PPi [cytosol] + 2 H+ [cytosol] + AMP [cytosol] + Myristoyl-CoA [cytosol]

13. fatty-acid-CoA ligase (tetradecenoate transport via vectoral Co-A coupling), EC 6.2.1.3
   ATP [cytosol] + CoA [cytosol] + H+ [extracellular space] + tetradecenoate [extracellular space] -> PPi [cytosol] + H+ [cytosol] + AMP [cytosol] + Tetradecenoyl-CoA [cytosol]

14. fatty-acid-CoA ligase (hexadecanoate transport via vectoral Co-A coupling), EC 6.2.1.3
   ATP [cytosol] + CoA [cytosol] + H+ [extracellular space] + Palmitate [extracellular space] -> PPi [cytosol] + 2 H+ [cytosol] + AMP [cytosol] + Palmitoyl-CoA [cytosol]

15. fatty-acid-CoA ligase (hexadecenoate transport via vectoral Co-A coupling), EC 6.2.1.3
   ATP [cytosol] + CoA [cytosol] + H+ [extracellular space] + hexadecenoate [extracellular space] -> PPi [cytosol] + H+ [cytosol] + AMP [cytosol] + Hexadecenoyl-CoA [cytosol]

16. fatty-acid-CoA ligase (octadecanoate transport via vectoral Co-A coupling), EC 6.2.1.3
   ATP [cytosol] + CoA [cytosol] + H+ [extracellular space] + ocdca [extracellular space] -> PPi [cytosol] + 2 H+ [cytosol] + AMP [cytosol] + strcoa [cytosol]

17. fatty-acid-CoA ligase (octadecenoate transport via vectoral Co-A coupling), EC 6.2.1.3
   ATP [cytosol] + CoA [cytosol] + H+ [extracellular space] + octadecenoate [extracellular space] -> PPi [cytosol] + H+ [cytosol] + AMP [cytosol] + Octadecenoyl-CoA [cytosol]

18. fatty-acid-CoA ligase (hexanoate transport via vectoral Co-A coupling), EC 6.2.1.3
   ATP [cytosol] + CoA [cytosol] + H+ [extracellular space] + Hexanoate [extracellular space] -> PPi [cytosol] + 2 H+ [cytosol] + AMP [cytosol] + Hexanoyl-CoA [cytosol]

19. fatty-acid-CoA ligase (octanoate transport via vectoral Co-A coupling), EC 6.2.1.3
   ATP [cytosol] + CoA [cytosol] + H+ [extracellular space] + octanoate [extracellular space] -> PPi [cytosol] + 2 H+ [cytosol] + AMP [cytosol] + Octanoyl-CoA [cytosol]

20. octanoyl-CoA ligase, EC 6.2.1.3
   ATP + CoA + octanoate -> PPi + H+ + AMP + Octanoyl-CoA  (cytosol)

21. fatty-acid--CoA ligase (octadecynoate), EC 6.2.1.3
   ATP + CoA + octadecynoate -> PPi + AMP + Octadecynoyl-CoA  (cytosol)

22. acyl-coenzyme A ligase, EC 6.2.1.3
   ATP + CoA + ocdca -> PPi + H+ + AMP + strcoa  (cytosol)

23. acyl-coenzyme A ligase, EC 6.2.1.3
   ATP + CoA + ddca -> PPi + H+ + AMP + Lauroyl-CoA  (cytosol)

24. fatty-acid--CoA ligase (decanoate), peroxisomal, EC 6.2.1.3
   ATP + CoA + Decanoate -> PPi + H+ + AMP + Decanoyl-CoA  (cytosol)

25. fatty-acid--CoA ligase (Iso-C16:1), EC 6.2.1.3
   ATP + CoA + Fatty acid (Iso-C16:1) <-> PPi + H+ + AMP + Iso-C16:1 CoA  (cytosol)

26. fatty-acid--CoA ligase (anteiso-C17:1), EC 6.2.1.3
   ATP + CoA + Fatty acid (Anteiso-C17:1) <-> PPi + H+ + AMP + Anteiso-C17:1 CoA  (cytosol)

27. fatty-acid--CoA ligase (Iso-C17:1), EC 6.2.1.3
   ATP + CoA + Fatty acid (Iso-C17:1) <-> PPi + H+ + AMP + Iso-C17:1 CoA  (cytosol)

28. fatty-acid--CoA ligase (Iso-C14:0), EC 6.2.1.3
   ATP + CoA + fa1 -> PPi + AMP + Iso-C14:0 CoA  (cytosol)

29. fatty-acid--CoA ligase (anteiso-C15:0), EC 6.2.1.3
   ATP + CoA + fa4 -> PPi + AMP + Anteiso-C15:0 CoA  (cytosol)

30. fatty-acid--CoA ligase (Iso-C15:0), EC 6.2.1.3
   ATP + CoA + fa3 -> PPi + AMP + Iso-C15:0 CoA  (cytosol)

31. fatty-acid--CoA ligase (Iso-C16:0), EC 6.2.1.3
   ATP + CoA + fa6 -> PPi + AMP + Iso-C16:0 CoA  (cytosol)

32. fatty-acid--CoA ligase (Iso-C17:0), EC 6.2.1.3
   ATP + CoA + fa11 -> PPi + AMP + Iso-C17:0 CoA  (cytosol)

33. acyl coa transferase (c18:1(c9)), EC 6.2.1.3
   ATP + CoA + Oleate -> PPi + H+ + AMP + cis-octadec-9-enoyl-coa  (cytosol)

Subsystem: phosphatidylcholine acyl editing